Glycerophospholipid metabolism in Salmonella enterica subsp enterica serovar Montevideo str ATCC BAA710 (part 1 of 2)
Subsystem of AGORA2 Salmonella enterica subsp enterica serovar Montevideo str ATCC BAA710, a genome-scale metabolic model of Salmonella enterica subsp enterica serovar Montevideo str ATCC BAA710, version 2.01. It holds 189 reactions and 25 genes.

1. 14-methyl-hexa-decanoyl-ACP[acyl-carrier-protein] transferase, EC 2.3.1.180
   14-methyl-hexa-decanoyl-ACP + CoA ⇌ acyl carrier protein + fa12coa,Anteiso-C17:0 CoA Anteisoheptadecanoyl-CoA  (cytosol)
   Genes: SEEM710_RS41860
   MetaNetX MNXR53361

2. 2-methylbutanoyl-CoA[acyl-carrier-protein] transferase, EC 2.3.1.180
   2-methylbutanoyl-CoA(4-) + acyl carrier protein ⇌ 2-methylbutanoyl-ACP,2-methylbutyryl-ACP + CoA  (cytosol)
   Genes: SEEM710_RS41860
   MetaNetX MNXR53357

3. 12-methyl-tetra-decanoyl-ACP[acyl-carrier-protein] transferase, EC 2.3.1.180
   12-methyl-tetra-decanoyl-ACP + CoA ⇌ acyl carrier protein + fa4coa,Anteiso-C15:0 CoA Anteisopentadecanoyl-CoA  (cytosol)
   Genes: SEEM710_RS41860
   MetaNetX MNXR53360

4. 2-methylpropionyl-CoA[acyl-carrier-protein] transferase, EC 2.3.1.180
   acyl carrier protein + isobutyryl-CoA(4-) ⇌ 2-methylpropionyl-ACP,isobutyryl-ACP + CoA  (cytosol)
   Genes: SEEM710_RS41860
   MetaNetX MNXR53359

5. 14-methyl-pentadecanoyl-ACP[acyl-carrier-protein] transferase, EC 2.3.1.180
   14-methyl-pentadecanoyl-ACP + CoA ⇌ acyl carrier protein + fa6coa,Iso-C16:0 CoA Isohexadecanoyl-CoA  (cytosol)
   Genes: SEEM710_RS41860
   MetaNetX MNXR53365

6. 15-methyl-hexa-decanoyl-ACP[acyl-carrier-protein] transferase, EC 2.3.1.180
   15-methyl-hexa-decanoyl-ACP + CoA ⇌ acyl carrier protein + fa11coa, Iso-C17:0 CoA Isoheptadecanoyl-CoA  (cytosol)
   Genes: SEEM710_RS41860
   MetaNetX MNXR53363

7. 13-methyl-tetra-decanoyl-ACP[acyl-carrier-protein] transferase, EC 2.3.1.180
   13-methyl-tetra-decanoyl-ACP + CoA ⇌ acyl carrier protein + fa3coa,Iso-C15:0 CoA Isopentadecanoyl-CoA  (cytosol)
   Genes: SEEM710_RS41860
   MetaNetX MNXR53362

8. 12-methyl-tridecanoyl-ACP[acyl-carrier-protein] transferase, EC 2.3.1.180
   12-methyl-tridecanoyl-ACP + CoA ⇌ acyl carrier protein + fa1coa,Iso-C14:0 CoA Isotetradecanoyl-CoA  (cytosol)
   Genes: SEEM710_RS41860
   MetaNetX MNXR53364

9. 3-methylbutanoyl-CoA[acyl-carrier-protein] transferase, EC 2.3.1.180
   acyl carrier protein + Isovaleryl-CoA ⇌ 3-methylbutanoyl-ACP,isovaleryl-ACP + CoA  (cytosol)
   Genes: SEEM710_RS41860
   MetaNetX MNXR53358

10. hexadecanoyl-ACP[acyl-carrier-protein] transferase, EC 2.3.1.180
   CoA + Palmitoyl-ACP (n-C16:0ACP) ⇌ acyl carrier protein + Palmitoyl-CoA (n-C16:0CoA)  (cytosol)
   Genes: SEEM710_RS41860
   MetaNetX MNXR78083

11. stearyl-ACP[acyl-carrier-protein] transferase, EC 2.3.1.180
   CoA + Octadecanoyl-ACP (n-C18:0ACP) ⇌ acyl carrier protein + Stearoyl-CoA (n-C18:0CoA)  (cytosol)
   Genes: SEEM710_RS41860
   MetaNetX MNXR53368

12. tetradecanoyl-ACP[acyl-carrier-protein] transferase, EC 2.3.1.180
   CoA + Myristoyl-ACP (n-C14:0ACP) ⇌ acyl carrier protein + Tetradecanoyl-CoA (n-C14:0CoA)  (cytosol)
   Genes: SEEM710_RS41860
   MetaNetX MNXR53366

13. myristoyl-1-acylglycerol-3-phosphate O-acyltransferase, EC 2.3.1.51
   1-tetradecanoyl-sn-glycerol 3-phosphate + Tetradecanoyl-CoA (n-C14:0CoA) → CoA + 1,2-ditetradecanoyl-sn-glycerol 3-phosphate  (cytosol)
   Genes: SEEM710_RS30710
   MetaNetX MNXR94333

14. CDP-diacylglycerol synthetase (n-C14:0), EC 2.7.7.41
   CTP + H+ + 1,2-ditetradecanoyl-sn-glycerol 3-phosphate → CDP-1,2-ditetradecanoylglycerol + Diphosphate  (cytosol)
   Genes: SEEM710_RS40130
   MetaNetX MNXR82152

15. CDP-Diacylglycerol pyrophostatase (n-C14:0), EC 3.6.1.26
   CDP-1,2-ditetradecanoylglycerol + H2O → CMP + 2 H+ + 1,2-ditetradecanoyl-sn-glycerol 3-phosphate  (cytosol)
   Genes: SEEM710_RS34895
   MetaNetX MNXR81884

16. Phosphatidylglycerol synthase (n-C14:0), EC 2.7.8.5
   CDP-1,2-ditetradecanoylglycerol + Glycerol 3-phosphate → CMP + H+ + Phosphatidylglycerophosphate (ditetradecanoyl, n-C14:0)  (cytosol)
   Genes: SEEM710_RS25190
   MetaNetX MNXR69693

17. phosphatidylglycerol phosphate phosphatase (n-C14:0), EC 3.1.3.27
   H2O + Phosphatidylglycerophosphate (ditetradecanoyl, n-C14:0) → Phosphatidylglycerol (ditetradecanoyl, n-C14:0) + phosphate  (cytosol)
   Genes: SEEM710_RS37785 or SEEM710_RS24055
   MetaNetX MNXR94243

18. myristoyl-cardiolipin synthase, EC 2.7.8.-
   2 Phosphatidylglycerol (ditetradecanoyl, n-C14:0) ⇌ cardiolipin (tetratetradecanoyl, n-C14:0) + Glycerol  (cytosol)
   Genes: SEEM710_RS40505 or SEEM710_RS24190
   MetaNetX MNXR94338

19. palmitoyl-cardiolipin synthase, EC 2.7.8.-
   2 Phosphatidylglycerol (dihexadecanoyl, n-C16:0) ⇌ cardiolipin (tetrahexadecanoyl, n-C16:0) + Glycerol  (cytosol)
   Genes: SEEM710_RS24190 or SEEM710_RS40505
   MetaNetX MNXR80553

20. stearoyl-cardiolipin synthase, EC 2.7.8.-
   2 Phosphatidylglycerol (dioctadecanoyl, n-C18:0) ⇌ cardiolipin (tetraoctadecanoyl, n-C18:0) + Glycerol  (cytosol)
   Genes: SEEM710_RS24190 or SEEM710_RS40505
   MetaNetX MNXR80555

21. anteisopentadecanoyl-cardiolipin synthase, EC 2.7.8.-
   2 Phosphatidylglycerol (12-methyl-tetradecanoyl, anteiso-C15) ⇌ cardiolipin (12-methyl-tetradecanoyl, anteiso-C15) + Glycerol  (cytosol)
   Genes: SEEM710_RS24190 or SEEM710_RS40505
   MetaNetX MNXR80560

22. anteisoheptadecanoyl-cardiolipin synthase, EC 2.7.8.-
   2 Phosphatidylglycerol (14-methyl-hexadecanoyl, anteiso-C17) ⇌ cardiolipin (14-methyl-hexadecanoyl, anteiso-C17) + Glycerol  (cytosol)
   Genes: SEEM710_RS24190 or SEEM710_RS40505
   MetaNetX MNXR80557

23. isotetradecanoyl-cardiolipin synthase, EC 2.7.8.-
   2 Phosphatidylglycerol (12-methyltridecanoyl, iso-C14) ⇌ cardiolipin (12-methyl-tridecanoyl, iso-C14) + Glycerol  (cytosol)
   Genes: SEEM710_RS40505 or SEEM710_RS24190
   MetaNetX MNXR80558

24. isopentadecanoyl-cardiolipin synthase, EC 2.7.8.-
   2 Phosphatidylglycerol (13-methyltetradecanoyl, iso-C15) ⇌ cardiolipin (13-methyl-tetradecanoyl, iso-C15) + Glycerol  (cytosol)
   Genes: SEEM710_RS24190 or SEEM710_RS40505
   MetaNetX MNXR80559

25. isohexadecanoyl-cardiolipin synthase, EC 2.7.8.-
   2 Phosphatidylglycerol (14-methylpentadecanoyl, iso-C16) ⇌ cardiolipin (14-methyl-pentadecanoyl, iso-C16) + Glycerol  (cytosol)
   Genes: SEEM710_RS40505 or SEEM710_RS24190
   MetaNetX MNXR80561

26. isoheptadecanoyl-cardiolipin synthase, EC 2.7.8.-
   2 Phosphatidylglycerol (15-methyl-hexadecanoyl, iso-C17) ⇌ cardiolipin (15-methyl-hexadecanoyl, iso-C17) + Glycerol  (cytosol)
   Genes: SEEM710_RS40505 or SEEM710_RS24190
   MetaNetX MNXR80556

27. Glycerol dehydrogenase, EC 1.1.1.6
   Glycerol + NAD+ → glycerone + H+ + NADH  (cytosol)
   Genes: SEEM710_RS38760 or SEEM710_RS35095
   MetaNetX MNXR69172

28. Glycerol Kinase, EC 2.7.1.30
   ATP + Glycerol → ADP + Glycerol 3-phosphate + H+  (cytosol)
   Genes: SEEM710_RS35000
   Rhea 21647; KEGG R00847; MetaNetX MNXR100348

29. glycerol-3-phosphate acyltransferase (C12:0), EC 2.3.1.15
   Dodecanoyl-ACP (n-C12:0ACP) + Glycerol 3-phosphate → 1-acyl-sn-glycerol 3-phosphate(2-) + acyl carrier protein  (cytosol)
   Genes: SEEM710_RS35560 or (SEEM710_RS41850 and SEEM710_RS30890)
   MetaNetX MNXR55513

30. 1-tetradecanoyl-sn-glycerol 3-phosphate O-acyltransferase (n-C12:0), EC 2.3.1.51
   1-acyl-sn-glycerol 3-phosphate(2-) + Dodecanoyl-ACP (n-C12:0ACP) → acyl carrier protein + 1,2-didodecanoyl-sn-glycerol 3-phosphate  (cytosol)
   Genes: SEEM710_RS30710
   MetaNetX MNXR68311

31. CDP-diacylglycerol synthetase (n-C12:0), EC 2.7.7.41
   CTP + H+ + 1,2-didodecanoyl-sn-glycerol 3-phosphate → CDP-1,2-didodecanoylglycerol + Diphosphate  (cytosol)
   Genes: SEEM710_RS40130
   MetaNetX MNXR68647

32. CDP-Diacylglycerol pyrophostatase (n-C12:0), EC 3.6.1.26
   CDP-1,2-didodecanoylglycerol + H2O → CMP + 2 H+ + 1,2-didodecanoyl-sn-glycerol 3-phosphate  (cytosol)
   Genes: SEEM710_RS34895
   MetaNetX MNXR68488

33. Phosphatidylglycerol synthase (n-C12:0), EC 2.7.8.5
   CDP-1,2-didodecanoylglycerol + Glycerol 3-phosphate → CMP + H+ + Phosphatidylglycerophosphate (didodecanoyl, n-C12:0)  (cytosol)
   Genes: SEEM710_RS25190
   MetaNetX MNXR69692

34. phosphatidylglycerol phosphate phosphatase (n-C14:0), EC 3.1.3.27
   H2O + Phosphatidylglycerophosphate (didodecanoyl, n-C12:0) → Phosphatidylglycerol (didodecanoyl, n-C12:0) + phosphate  (cytosol)
   Genes: SEEM710_RS37785 or SEEM710_RS24055
   MetaNetX MNXR69680

35. Phosphatidylserine syntase (n-C12:0), EC 2.7.8.8
   CDP-1,2-didodecanoylglycerol + L-serine → CMP + H+ + phosphatidylserine (didodecanoyl, n-C12:0)  (cytosol)
   Genes: SEEM710_RS28580
   MetaNetX MNXR69812

36. Phosphatidylserine decarboxylase (n-C12:0), EC 4.1.1.65
   H+ + phosphatidylserine (didodecanoyl, n-C12:0) → CO2 + phosphatidylethanolamine (didodecanoyl, n-C12:0)  (cytosol)
   Genes: SEEM710_RS36185
   MetaNetX MNXR84034

37. Lysophospholipase L1 (2-acylglycerophosphotidate, n-C12:0), EC 3.1.1.5
   1-acyl-sn-glycerol 3-phosphate(2-) + H2O → laurate + Glycerol 3-phosphate + H+  (cytosol)
   Genes: SEEM710_RS34385
   MetaNetX MNXR3269

38. glycerol-3-phosphate acyltransferase (C14:0), EC 2.3.1.15
   Glycerol 3-phosphate + Myristoyl-ACP (n-C14:0ACP) → 1-tetradecanoyl-sn-glycerol 3-phosphate + acyl carrier protein  (cytosol)
   Genes: SEEM710_RS35560 or (SEEM710_RS41850 and SEEM710_RS30890)
   MetaNetX MNXR69065

39. 1-tetradecanoyl-sn-glycerol 3-phosphate O-acyltransferase (n-C14:0), EC 2.3.1.51
   1-tetradecanoyl-sn-glycerol 3-phosphate + Myristoyl-ACP (n-C14:0ACP) → acyl carrier protein + 1,2-ditetradecanoyl-sn-glycerol 3-phosphate  (cytosol)
   Genes: SEEM710_RS30710
   MetaNetX MNXR81582

40. Lysophospholipase L1 (2-acylglycerophosphotidate, n-C14:0), EC 3.1.1.5
   1-tetradecanoyl-sn-glycerol 3-phosphate + H2O → Glycerol 3-phosphate + H+ + tetradecanoate (n-C14:0)  (cytosol)
   Genes: SEEM710_RS34385
   MetaNetX MNXR3270

41. glycerol-3-phosphate acyltransferase (C14:1), EC 2.3.1.15
   Glycerol 3-phosphate + cis-tetradec-7-enoyl-[acyl-carrier protein] (n-C14:1) → 1-tetradec-7-enoyl-sn-glycerol 3-phosphate + acyl carrier protein  (cytosol)
   Genes: SEEM710_RS35560 or (SEEM710_RS41850 and SEEM710_RS30890)
   MetaNetX MNXR69066

42. 1-tetradec-7-enoyl-sn-glycerol 3-phosphate O-acyltransferase (n-C14:1), EC 2.3.1.51
   1-tetradec-7-enoyl-sn-glycerol 3-phosphate + cis-tetradec-7-enoyl-[acyl-carrier protein] (n-C14:1) → acyl carrier protein + 1,2-ditetradec-7-enoyl-sn-glycerol 3-phosphate  (cytosol)
   Genes: SEEM710_RS30710
   MetaNetX MNXR68313

43. CDP-diacylglycerol synthetase (n-C14:1), EC 2.7.7.41
   CTP + H+ + 1,2-ditetradec-7-enoyl-sn-glycerol 3-phosphate → CDP-1,2-ditetradec-7-enoylglycerol + Diphosphate  (cytosol)
   Genes: SEEM710_RS40130
   MetaNetX MNXR68649

44. CDP-Diacylglycerol pyrophostatase (n-C14:1), EC 3.6.1.26
   CDP-1,2-ditetradec-7-enoylglycerol + H2O → CMP + 2 H+ + 1,2-ditetradec-7-enoyl-sn-glycerol 3-phosphate  (cytosol)
   Genes: SEEM710_RS34895
   MetaNetX MNXR68490

45. Phosphatidylglycerol synthase (n-C14:1), EC 2.7.8.5
   CDP-1,2-ditetradec-7-enoylglycerol + Glycerol 3-phosphate → CMP + H+ + Phosphatidylglycerophosphate (ditetradec-7-enoyl, n-C14:1)  (cytosol)
   Genes: SEEM710_RS25190
   MetaNetX MNXR69694

46. phosphatidylglycerol phosphate phosphatase (n-C14:1), EC 3.1.3.27
   H2O + Phosphatidylglycerophosphate (ditetradec-7-enoyl, n-C14:1) → Phosphatidylglycerol (ditetradec-7-enoyl, n-C14:1) + phosphate  (cytosol)
   Genes: SEEM710_RS37785 or SEEM710_RS24055
   MetaNetX MNXR94244

47. Phosphatidylserine syntase (n-C14:1), EC 2.7.8.8
   CDP-1,2-ditetradec-7-enoylglycerol + L-serine → CMP + H+ + phosphatidylserine (ditetradec-7-enoyl, n-C14:1)  (cytosol)
   Genes: SEEM710_RS28580
   MetaNetX MNXR69814

48. Phosphatidylserine decarboxylase (n-C14:1), EC 4.1.1.65
   H+ + phosphatidylserine (ditetradec-7-enoyl, n-C14:1) → CO2 + phosphatidylethanolamine (ditetradec-7-enoyl, n-C14:1)  (cytosol)
   Genes: SEEM710_RS36185
   MetaNetX MNXR94266

49. Lysophospholipase L1 (2-acylglycerophosphotidate, n-C14:1), EC 3.1.1.5
   1-tetradec-7-enoyl-sn-glycerol 3-phosphate + H2O → Glycerol 3-phosphate + H+ + tetradecenoate (n-C14:1)  (cytosol)
   Genes: SEEM710_RS34385
   MetaNetX MNXR69333

50. glycerol-3-phosphate acyltransferase (C16:0), EC 2.3.1.15
   Glycerol 3-phosphate + Palmitoyl-ACP (n-C16:0ACP) → 1-hexadecanoyl-sn-glycerol 3-phosphate + acyl carrier protein  (cytosol)
   Genes: SEEM710_RS35560 or (SEEM710_RS30890 and SEEM710_RS41850)
   MetaNetX MNXR69067

51. palmitoyl-1-acylglycerol-3-phosphate O-acyltransferase, EC 2.3.1.51
   1-hexadecanoyl-sn-glycerol 3-phosphate + Palmitoyl-CoA (n-C16:0CoA) → CoA + 1,2-dihexadecanoyl-sn-glycerol 3-phosphate  (cytosol)
   Genes: SEEM710_RS30710
   MetaNetX MNXR94332

52. CDP-diacylglycerol synthetase (n-C16:0), EC 2.7.7.41
   CTP + H+ + 1,2-dihexadecanoyl-sn-glycerol 3-phosphate → CDP-1,2-dihexadecanoylglycerol + Diphosphate  (cytosol)
   Genes: SEEM710_RS40130
   MetaNetX MNXR82153

53. CDP-Diacylglycerol pyrophostatase (n-C16:0), EC 3.6.1.26
   CDP-1,2-dihexadecanoylglycerol + H2O → CMP + 2 H+ + 1,2-dihexadecanoyl-sn-glycerol 3-phosphate  (cytosol)
   Genes: SEEM710_RS34895
   MetaNetX MNXR81885

54. Phosphatidylglycerol synthase (n-C16:0), EC 2.7.8.5
   CDP-1,2-dihexadecanoylglycerol + Glycerol 3-phosphate → CMP + H+ + Phosphatidylglycerophosphate (dihexadecanoyl, n-C16:0)  (cytosol)
   Genes: SEEM710_RS25190
   MetaNetX MNXR69695

55. phosphatidylglycerol phosphate phosphatase (n-C16:0), EC 3.1.3.27
   H2O + Phosphatidylglycerophosphate (dihexadecanoyl, n-C16:0) → Phosphatidylglycerol (dihexadecanoyl, n-C16:0) + phosphate  (cytosol)
   Genes: SEEM710_RS37785 or SEEM710_RS24055
   MetaNetX MNXR69683

56. Phosphatidylserine syntase (n-C16:0), EC 2.7.8.8
   CDP-1,2-dihexadecanoylglycerol + L-serine → CMP + H+ + phosphatidylserine (dihexadecanoyl, n-C16:0)  (cytosol)
   Genes: SEEM710_RS28580
   MetaNetX MNXR69815

57. Phosphatidylserine decarboxylase (n-C16:0), EC 4.1.1.65
   H+ + phosphatidylserine (dihexadecanoyl, n-C16:0) → CO2 + phosphatidylethanolamine (dihexadecanoyl, n-C16:0)  (cytosol)
   Genes: SEEM710_RS36185
   MetaNetX MNXR69804

58. 1-hexadecanoyl-sn-glycerol 3-phosphate O-acyltransferase (n-C16:0), EC 2.3.1.51
   1-hexadecanoyl-sn-glycerol 3-phosphate + Palmitoyl-ACP (n-C16:0ACP) → acyl carrier protein + 1,2-dihexadecanoyl-sn-glycerol 3-phosphate  (cytosol)
   Genes: SEEM710_RS30710
   MetaNetX MNXR81583

59. Lysophospholipase L1 (2-acylglycerophosphotidate, n-C16:0), EC 3.1.1.5
   1-hexadecanoyl-sn-glycerol 3-phosphate + H2O → Glycerol 3-phosphate + H+ + Hexadecanoate (n-C16:0)  (cytosol)
   Genes: SEEM710_RS34385
   MetaNetX MNXR69334

60. glycerol-3-phosphate acyltransferase (C16:1), EC 2.3.1.15
   Glycerol 3-phosphate + cis-hexadec-9-enoyl-[acyl-carrier protein] (n-C16:1) → 1-hexadec-9-enoyl-sn-glycerol 3-phosphate + acyl carrier protein  (cytosol)
   Genes: SEEM710_RS35560 or (SEEM710_RS41850 and SEEM710_RS30890)
   MetaNetX MNXR82925

61. 1-hexadec-7-enoyl-sn-glycerol 3-phosphate O-acyltransferase (n-C16:1), EC 2.3.1.51
   1-hexadec-9-enoyl-sn-glycerol 3-phosphate + cis-hexadec-9-enoyl-[acyl-carrier protein] (n-C16:1) → acyl carrier protein + 1,2-dihexadec-9-enoyl-sn-glycerol 3-phosphate  (cytosol)
   Genes: SEEM710_RS30710
   MetaNetX MNXR81585

62. CDP-diacylglycerol synthetase (n-C16:1), EC 2.7.7.41
   CTP + H+ + 1,2-dihexadec-9-enoyl-sn-glycerol 3-phosphate → CDP-1,2-dihexadec-9-enoylglycerol + Diphosphate  (cytosol)
   Genes: SEEM710_RS40130
   MetaNetX MNXR68652

63. CDP-Diacylglycerol pyrophostatase (n-C16:1), EC 3.6.1.26
   CDP-1,2-dihexadec-9-enoylglycerol + H2O → CMP + 2 H+ + 1,2-dihexadec-9-enoyl-sn-glycerol 3-phosphate  (cytosol)
   Genes: SEEM710_RS34895
   MetaNetX MNXR68493

64. Phosphatidylglycerol synthase (n-C16:1), EC 2.7.8.5
   CDP-1,2-dihexadec-9-enoylglycerol + Glycerol 3-phosphate → CMP + H+ + Phosphatidylglycerophosphate (dihexadec-9-enoyl, n-C16:1)  (cytosol)
   Genes: SEEM710_RS25190
   MetaNetX MNXR69697

65. phosphatidylglycerol phosphate phosphatase (n-C16:1), EC 3.1.3.27
   H2O + Phosphatidylglycerophosphate (dihexadec-9-enoyl, n-C16:1) → Phosphatidylglycerol (dihexadec-9-enoyl, n-C16:1) + phosphate  (cytosol)
   Genes: SEEM710_RS37785 or SEEM710_RS24055
   MetaNetX MNXR69685

66. Phosphatidylserine syntase (n-C16:1), EC 2.7.8.8
   CDP-1,2-dihexadec-9-enoylglycerol + L-serine → CMP + H+ + phosphatidylserine (dihexadec-9-enoyl, n-C16:1)  (cytosol)
   Genes: SEEM710_RS28580
   MetaNetX MNXR69816

67. Phosphatidylserine decarboxylase (n-C16:1), EC 4.1.1.65
   H+ + phosphatidylserine (dihexadec-9-enoyl, n-C16:1) → CO2 + phosphatidylethanolamine (dihexadec-9enoyl, n-C16:1)  (cytosol)
   Genes: SEEM710_RS36185
   MetaNetX MNXR84036

68. Lysophospholipase L1 (2-acylglycerophosphotidate, n-C16:1), EC 3.1.1.5
   1-hexadec-9-enoyl-sn-glycerol 3-phosphate + H2O → Glycerol 3-phosphate + H+ + Hexadecenoate (n-C16:1)  (cytosol)
   Genes: SEEM710_RS34385
   MetaNetX MNXR80380

69. glycerol-3-phosphate acyltransferase (C18:0), EC 2.3.1.15
   Glycerol 3-phosphate + Octadecanoyl-ACP (n-C18:0ACP) → 1-octadecanoyl-sn-glycerol 3-phosphate + acyl carrier protein  (cytosol)
   Genes: SEEM710_RS35560 or (SEEM710_RS30890 and SEEM710_RS41850)
   MetaNetX MNXR82926

70. stearoyl-1-acylglycerol-3-phosphate O-acyltransferase, EC 2.3.1.51
   1-octadecanoyl-sn-glycerol 3-phosphate + Stearoyl-CoA (n-C18:0CoA) → CoA + 1,2-dioctadecanoyl-sn-glycerol 3-phosphate  (cytosol)
   Genes: SEEM710_RS30710
   MetaNetX MNXR94334

71. CDP-diacylglycerol synthetase (n-C18:0), EC 2.7.7.41
   CTP + H+ + 1,2-dioctadecanoyl-sn-glycerol 3-phosphate → CDP-1,2-dioctadecanoylglycerol + Diphosphate  (cytosol)
   Genes: SEEM710_RS40130
   MetaNetX MNXR82154

72. CDP-Diacylglycerol pyrophostatase (n-C18:0), EC 3.6.1.26
   CDP-1,2-dioctadecanoylglycerol + H2O → CMP + 2 H+ + 1,2-dioctadecanoyl-sn-glycerol 3-phosphate  (cytosol)
   Genes: SEEM710_RS34895
   MetaNetX MNXR81886

73. Phosphatidylglycerol synthase (n-C18:0), EC 2.7.8.5
   CDP-1,2-dioctadecanoylglycerol + Glycerol 3-phosphate → CMP + H+ + Phosphatidylglycerophosphate (dioctadecanoyl, n-C18:0)  (cytosol)
   Genes: SEEM710_RS25190
   MetaNetX MNXR69698

74. phosphatidylglycerol phosphate phosphatase (n-C18:0), EC 3.1.3.27
   H2O + Phosphatidylglycerophosphate (dioctadecanoyl, n-C18:0) → Phosphatidylglycerol (dioctadecanoyl, n-C18:0) + phosphate  (cytosol)
   Genes: SEEM710_RS37785 or SEEM710_RS24055
   MetaNetX MNXR69686

75. Phosphatidylserine syntase (n-C18:0), EC 2.7.8.8
   CDP-1,2-dioctadecanoylglycerol + L-serine → CMP + H+ + phosphatidylserine (dioctadecanoyl, n-C18:0)  (cytosol)
   Genes: SEEM710_RS28580
   MetaNetX MNXR69817

76. Phosphatidylserine decarboxylase (n-C18:0), EC 4.1.1.65
   H+ + phosphatidylserine (dioctadecanoyl, n-C18:0) → CO2 + phosphatidylethanolamine (dioctadecanoyl, n-C18:0)  (cytosol)
   Genes: SEEM710_RS36185
   MetaNetX MNXR69806

77. 1-octadecanoyl-sn-glycerol 3-phosphate O-acyltransferase (n-C18:0), EC 2.3.1.51
   1-octadecanoyl-sn-glycerol 3-phosphate + Octadecanoyl-ACP (n-C18:0ACP) → acyl carrier protein + 1,2-dioctadecanoyl-sn-glycerol 3-phosphate  (cytosol)
   Genes: SEEM710_RS30710
   MetaNetX MNXR81586

78. Lysophospholipase L1 (2-acylglycerophosphotidate, n-C18:0), EC 3.1.1.5
   1-octadecanoyl-sn-glycerol 3-phosphate + H2O → Glycerol 3-phosphate + H+ + octadecanoate (n-C18:0)  (cytosol)
   Genes: SEEM710_RS34385
   MetaNetX MNXR69336

79. glycerol-3-phosphate acyltransferase (C18:1), EC 2.3.1.15
   Glycerol 3-phosphate + cis-octadec-11-enoyl-[acyl-carrier protein] (n-C18:1) → 1-octadec-11-enoyl-sn-glycerol 3-phosphate + acyl carrier protein  (cytosol)
   Genes: SEEM710_RS35560 or (SEEM710_RS41850 and SEEM710_RS30890)
   MetaNetX MNXR82928

80. 1-octadec-7-enoyl-sn-glycerol 3-phosphate O-acyltransferase (n-C18:1), EC 2.3.1.51
   1-octadec-11-enoyl-sn-glycerol 3-phosphate + cis-octadec-11-enoyl-[acyl-carrier protein] (n-C18:1) → acyl carrier protein + 1,2-dioctadec-11-enoyl-sn-glycerol 3-phosphate  (cytosol)
   Genes: SEEM710_RS30710
   MetaNetX MNXR81588

81. CDP-diacylglycerol synthetase (n-C18:1), EC 2.7.7.41
   CTP + H+ + 1,2-dioctadec-11-enoyl-sn-glycerol 3-phosphate → CDP-1,2-dioctadec-11-enoylglycerol + Diphosphate  (cytosol)
   Genes: SEEM710_RS40130
   MetaNetX MNXR68654

82. CDP-Diacylglycerol pyrophostatase (n-C18:1), EC 3.6.1.26
   CDP-1,2-dioctadec-11-enoylglycerol + H2O → CMP + 2 H+ + 1,2-dioctadec-11-enoyl-sn-glycerol 3-phosphate  (cytosol)
   Genes: SEEM710_RS34895
   MetaNetX MNXR68495

83. Phosphatidylglycerol synthase (n-C18:1), EC 2.7.8.5
   CDP-1,2-dioctadec-11-enoylglycerol + Glycerol 3-phosphate → CMP + H+ + Phosphatidylglycerophosphate (dioctadec-11-enoyl, n-C18:1)  (cytosol)
   Genes: SEEM710_RS25190
   MetaNetX MNXR69699

84. phosphatidylglycerol phosphate phosphatase (n-C18:1), EC 3.1.3.27
   H2O + Phosphatidylglycerophosphate (dioctadec-11-enoyl, n-C18:1) → Phosphatidylglycerol (dioctadec-11-enoyl, n-C18:1) + phosphate  (cytosol)
   Genes: SEEM710_RS37785 or SEEM710_RS24055
   MetaNetX MNXR69687

85. Phosphatidylserine syntase (n-C18:1), EC 2.7.8.8
   CDP-1,2-dioctadec-11-enoylglycerol + L-serine → CMP + H+ + phosphatidylserine (dioctadec-11-enoyl, n-C18:1)  (cytosol)
   Genes: SEEM710_RS28580
   MetaNetX MNXR69818

86. Phosphatidylserine decarboxylase (n-C18:1), EC 4.1.1.65
   H+ + phosphatidylserine (dioctadec-11-enoyl, n-C18:1) → CO2 + phosphatidylethanolamine (dioctadec-11-enoyl, n-C18:1)  (cytosol)
   Genes: SEEM710_RS36185
   MetaNetX MNXR69807

87. Lysophospholipase L1 (2-acylglycerophosphotidate, n-C18:1), EC 3.1.1.5
   1-octadec-11-enoyl-sn-glycerol 3-phosphate + H2O → Glycerol 3-phosphate + H+ + octadecenoate (n-C18:1)  (cytosol)
   Genes: SEEM710_RS34385
   MetaNetX MNXR69337

88. anteisopentadecanoyl-glycerol-3-phosphate O-acyltransferase, EC 2.3.1.15
   fa4coa,Anteiso-C15:0 CoA Anteisopentadecanoyl-CoA + Glycerol 3-phosphate + H+ → 1-anteisopentadecanoyl-sn-glycerol 3-phosphate (12-methyl-tetradecanoyl, anteiso-C15) + CoA  (cytosol)
   Genes: SEEM710_RS35560 or (SEEM710_RS30890 and SEEM710_RS41850)
   MetaNetX MNXR28666

89. anteisopentadecanoyl-1-acylglycerol-3-phosphate O-acyltransferase, EC 2.3.1.51
   1-anteisopentadecanoyl-sn-glycerol 3-phosphate (12-methyl-tetradecanoyl, anteiso-C15) + fa4coa,Anteiso-C15:0 CoA Anteisopentadecanoyl-CoA → CoA + H+ + 1,2-dianteisopentadecanoyl-sn-glycerol 3-phosphate (12-methyl-tetradecanoyl, anteiso-C15)  (cytosol)
   Genes: SEEM710_RS30710
   MetaNetX MNXR28675

90. anteisopentadecanoyl-phosphatidate cytidylyltransferase, EC 2.7.7.41
   CTP + H+ + 1,2-dianteisopentadecanoyl-sn-glycerol 3-phosphate (12-methyl-tetradecanoyl, anteiso-C15) → CDP-1,2-dianteisopentadecanoylglycerol (12-methyl-tetradecanoyl, anteiso-C15) + Diphosphate  (cytosol)
   Genes: SEEM710_RS40130
   MetaNetX MNXR80505

91. anteisopentadecanoyl-CDPdiacylglycerolsn-glycerol-3-phosphate 3-phosphatidyltransferase, EC 2.7.8.5
   CDP-1,2-dianteisopentadecanoylglycerol (12-methyl-tetradecanoyl, anteiso-C15) + Glycerol 3-phosphate → CMP + H+ + Phosphatidylglycerophosphate (12-methyl-tetradecanoyl, anteiso-C15)  (cytosol)
   Genes: SEEM710_RS25190
   MetaNetX MNXR28720

92. anteisopentadecanoyl-Phosphatidylglycerophosphate phosphohydrolase, EC 3.1.3.27
   H2O + Phosphatidylglycerophosphate (12-methyl-tetradecanoyl, anteiso-C15) → Phosphatidylglycerol (12-methyl-tetradecanoyl, anteiso-C15) + phosphate  (cytosol)
   Genes: SEEM710_RS37785 or SEEM710_RS24055
   MetaNetX MNXR28726

93. anteisopentadecanoyl-CDPdiacylglycerol-serine O-phosphatidyltransferase, EC 2.7.8.8
   CDP-1,2-dianteisopentadecanoylglycerol (12-methyl-tetradecanoyl, anteiso-C15) + L-serine → CMP + H+ + Phosphatidylserine (12-methyl-tetradecanoyl, anteiso-C15)  (cytosol)
   Genes: SEEM710_RS28580
   MetaNetX MNXR28687

94. anteisopentadecanoyl-phosphatidylserine decarboxylase, EC 4.1.1.65
   H+ + Phosphatidylserine (12-methyl-tetradecanoyl, anteiso-C15) → CO2 + Phosphatidylethanolamine (12-methyl-tetradecanoyl, anteiso-C15)  (cytosol)
   Genes: SEEM710_RS36185
   MetaNetX MNXR28693

95. anteisoheptadecanoyl-glycerol-3-phosphate O-acyltransferase, EC 2.3.1.15
   fa12coa,Anteiso-C17:0 CoA Anteisoheptadecanoyl-CoA + Glycerol 3-phosphate → 1-anteisoheptadecanoyl-sn-glycerol 3-phosphate (14-methyl-hexadecanoyl, anteiso-C17) + CoA  (cytosol)
   Genes: SEEM710_RS35560 or (SEEM710_RS30890 and SEEM710_RS41850)
   MetaNetX MNXR28663

96. anteisoheptadecanoyl-1-acylglycerol-3-phosphate O-acyltransferase, EC 2.3.1.51
   1-anteisoheptadecanoyl-sn-glycerol 3-phosphate (14-methyl-hexadecanoyl, anteiso-C17) + fa12coa,Anteiso-C17:0 CoA Anteisoheptadecanoyl-CoA → CoA + 1,2-dianteisoheptadecanoyl-sn-glycerol 3-phosphate (14-methyl-hexadecanoyl, anteiso-C17)  (cytosol)
   Genes: SEEM710_RS30710
   MetaNetX MNXR28671

97. anteisoheptadecanoyl-phosphatidate cytidylyltransferase, EC 2.7.7.41
   CTP + H+ + 1,2-dianteisoheptadecanoyl-sn-glycerol 3-phosphate (14-methyl-hexadecanoyl, anteiso-C17) → CDP-1,2-dianteisoheptadecanoylglycerol (14-methyl-hexadecanoyl, anteiso-C17) + Diphosphate  (cytosol)
   Genes: SEEM710_RS40130
   MetaNetX MNXR80502